SRR22360815_bin.4 (ParkinsonLab/Chicken_microbiome): glycolysis III (from glucose)
Organism: an organism or community that the file does not name
20 reactions and 7 genes.

1. 2-phospho-D-glycerate hydro-lyase (phosphoenolpyruvate-forming) (rxn00459_c0), EC 4.2.1.11
   2-Phospho-D-glycerate <=> H2O + Phosphoenolpyruvate  (cytosol)
   Genes: k141_133553_4786_5910 or k141_90352_2_1021
   KEGG R00658; MetaNetX MNXR97932

2. ATP:pyruvate 2-O-phosphotransferase (rxn00148_c0), EC 2.7.1.40
   H+ + ADP + Phosphoenolpyruvate => ATP + Pyruvate  (cytosol)
   Genes: k141_75631_3717_2347
   KEGG R00200; MetaNetX MNXR103371

3. GTP:pyruvate 2-O-phosphotransferase (rxn00304_c0), EC 2.7.1.40
   H+ + Phosphoenolpyruvate + GDP => Pyruvate + GTP  (cytosol)
   Genes: k141_75631_3717_2347
   KEGG R00430; MetaNetX MNXR100460

4. CTP:pyruvate 2-O-phosphotransferase (rxn00411_c0), EC 2.7.1.40
   H+ + Phosphoenolpyruvate + CDP => Pyruvate + CTP  (cytosol)
   Genes: k141_75631_3717_2347
   KEGG R00572; MetaNetX MNXR103373

5. UTP:pyruvate 2-O-phosphotransferase (rxn00460_c0), EC 2.7.1.40
   H+ + UDP + Phosphoenolpyruvate => Pyruvate + UTP  (cytosol)
   Genes: k141_75631_3717_2347
   KEGG R00659; MetaNetX MNXR103372

6. ITP:pyruvate 2-O-phosphotransferase (rxn00517_c0), EC 2.7.1.40
   H+ + Phosphoenolpyruvate + IDP => Pyruvate + ITP  (cytosol)
   Genes: k141_75631_3717_2347
   KEGG R00724; MetaNetX MNXR103374

7. dATP:pyruvate 2-O-phosphotransferase (rxn00840_c0), EC 2.7.1.40
   H+ + Phosphoenolpyruvate + dADP => Pyruvate + dATP  (cytosol)
   Genes: k141_75631_3717_2347
   KEGG R01138; MetaNetX MNXR97145

8. dGTP:pyruvate 2-O-phosphotransferase (rxn01354_c0), EC 2.7.1.40
   H+ + Phosphoenolpyruvate + dGDP => Pyruvate + dGTP  (cytosol)
   Genes: k141_75631_3717_2347
   KEGG R01858; MetaNetX MNXR95613

9. NTP:pyruvate O2-phosphotransferase (rxn01667_c0), EC 2.7.1.40
   H+ + Phosphoenolpyruvate + NDP => Pyruvate + NTP  (cytosol)
   Genes: k141_75631_3717_2347
   KEGG R02320; MetaNetX MNXR107441

10. D-glucose-6-phosphate aldose-ketose-isomerase (rxn00558_c0), EC 5.3.1.9
   D-glucose-6-phosphate <=> D-fructose-6-phosphate  (cytosol)
   Genes: k141_52582_2566_1274
   KEGG R00771; MetaNetX MNXR106678

11. beta-D-Glucose 6-phosphate ketol-isomerase (rxn02380_c0), EC 5.3.1.9
   beta-D-Glucose 6-phosphate <=> D-fructose-6-phosphate  (cytosol)
   Genes: k141_52582_2566_1274

12. D-fructose-1,6-bisphosphate D-glyceraldehyde-3-phosphate-lyase (glycerone-phosphate-forming) (rxn00786_c0), EC 4.1.2.13, 4.1.2.7
   D-fructose-1,6-bisphosphate <=> Glycerone-phosphate + Glyceraldehyde3-phosphate  (cytosol)
   Genes: k141_264_338_1264
   KEGG R01068; MetaNetX MNXR99459

13. D-glyceraldehyde-3-phosphate aldose-ketose-isomerase (rxn00747_c0), EC 5.3.1.1
   Glyceraldehyde3-phosphate <=> Glycerone-phosphate  (cytosol)
   Genes: k141_90118_1127_1870
   KEGG R01015; MetaNetX MNXR104918

14. Sedoheptulose 1,7-bisphosphate D-glyceraldehyde-3-phosphate-lyase (rxn01334_c0), EC 4.1.2.13, 4.1.2.7
   Sedoheptulose 1,7-bisphosphate <=> Glycerone-phosphate + D-Erythrose4-phosphate  (cytosol)
   Genes: k141_264_338_1264
   KEGG R01829; MetaNetX MNXR99461

15. D-Fructose 1-phosphate D-glyceraldehyde-3-phosphate-lyase (rxn01870_c0), EC 4.1.2.13, 4.1.2.7
   D-fructose-1-phosphate <=> Glycerone-phosphate + D-Glyceraldehyde  (cytosol)
   Genes: k141_264_338_1264
   KEGG R02568; MetaNetX MNXR99460

16. beta-D-fructose-1,6-bisphosphate D-glyceraldehyde-3-phosphate-lyase (glycerone-phosphate-forming) (rxn15116_c0), EC 4.1.2.13, 4.1.2.7
   1,6-di-O-phosphonato-beta-D-fructofuranose <=> Glycerone-phosphate + Glyceraldehyde3-phosphate  (cytosol)
   Genes: k141_264_338_1264

17. ATP:3-phospho-D-glycerate 1-phosphotransferase (rxn01100_c0), EC 2.7.2.3
   ATP + 3-Phosphoglycerate <=> ADP + 1,3-Bisphospho-D-glycerate  (cytosol)
   Genes: k141_90118_24_1115
   KEGG R01512; MetaNetX MNXR102538

18. alpha-D-Glucose 6-phosphate ketol-isomerase (rxn01977_c0), EC 5.3.1.9
   D-glucose-6-phosphate <=> beta-D-Glucose 6-phosphate  (cytosol)
   Genes: k141_52582_2566_1274

19. 3-Phospho-D-erythronate hydro-lyase (rxn02936_c0), EC 4.2.1.11
   3-Phospho-D-erythronate <=> H2O + Phosphoenol-4-deoxy-3-tetrulosonate  (cytosol)
   Genes: k141_133553_4786_5910 or k141_90352_2_1021
   KEGG R04206; MetaNetX MNXR108733

20. alpha-D-Glucose 6-phosphate ketol-isomerase (rxn15364_c0), EC 5.3.1.9
   6-O-phosphonato-alpha-D-glucopyranose <=> 6-O-phosphonato-beta-D-fructofuranose  (cytosol)
   Genes: k141_52582_2566_1274